1653434.0 (lanl/friendlyNets): Streptomycin biosynthesis
Organism: Sellimonas intestinalis
5 reactions and 9 genes.
The model file names no subsystems; reactions are grouped by the subsystem or pathway that their identifiers have in BiGG, VMH, KEGG or MetaCyc, so a group may be only a fragment of its pathway.

1. dTTP:alpha-D-glucose-1-phosphate thymidylyltransferase (rxn01675_c0), EC 2.7.7.24
   Glucose-1-phosphate + TTP → PPi + dTDPglucose  (cytosol)
   Genes: UOX62112.1

2. dTDPglucose 4,6-hydro-lyase (rxn01997_c0), EC 4.2.1.46
   dTDPglucose → H2O + dTDP-4-oxo-6-deoxy-D-glucose  (cytosol)
   Genes: UOX62338.1 or UOX62113.1 or UOX62226.1

3. dTDP-4-dehydro-6-deoxy-D-glucose 3,5-epimerase (rxn02000_c0), EC 5.1.3.13
   dTDP-4-oxo-6-deoxy-D-glucose ⇌ dTDP-4-oxo-L-rhamnose  (cytosol)
   Genes: UOX62115.1

4. dTDP-6-deoxy-L-mannose:NADP+ 4-oxidoreductase (rxn02003_c0), EC 1.1.1.133
   dTDP-rhamnose + NADP ⇌ NADPH + H+ + dTDP-4-oxo-L-rhamnose  (cytosol)
   Genes: UOX61852.1 or UOX62114.1 or UOX62479.1

5. ATP:D-glucose 6-phosphotransferase (rxn00216_c0), EC 2.7.1.1, 2.7.1.2
   ATP + D-Glucose → ADP + H+ + D-glucose-6-phosphate  (cytosol)
   Genes: UOX61124.1

Genes: UOX62115.1, UOX62338.1, UOX62113.1, UOX62226.1, UOX62112.1, UOX61124.1, UOX61852.1, UOX62114.1, UOX62479.1